Organism: Mus musculus
Category: Metabolic

Description
A triglyceride (TG, triacylglycerol, TAG, or triacylglyceride) is an ester derived from glycerol and three fatty acids. Triglycerides are the main constituents of body fat in humans and other animals, as well as vegetable fat. They are also present in the blood to enable the bidirectional transference of adipose fat and blood glucose from the liver, and are a major component of human skin oils (Wikipedia). De novo biosynthesis of triglycerides is also known as the phosphatidic acid pathway, and it is mainly associated with the liver and adipose tissue. All membrane-localized enzymes are coloured dark green in the image. First, dihydroxyacetone phosphate (or glycerone phosphate) from glycolysis is used by the cytosolic enzyme glycerol-3-phosphate dehydrogenase [NAD(+)] to synthesize sn-glycerol 3-phosphate. Second, the mitochondrial outer membrane enzyme glycerol-3-phosphate acyltransferase esterifies an acyl-group to the sn-1 position of sn-glycerol 3-phosphate to form 1-acyl-sn-glycerol 3-phosphate (lysophosphatidic acid or LPA). The next three steps are localized to the endoplasmic reticulum membrane. The enzyme 1-acyl-sn-glycerol-3-phosphate acyltransferase converts LPA into phosphatidic acid (1,2-diacyl-sn-glycerol 3-phosphate) by esterifying an acyl-group to the sn-2 position of the glycerol backbone. Next, magnesium-dependent phosphatidate phosphatase catalyzes the conversion of phosphatidic acid into diacylglycerol. Last, the enzyme diacylglycerol O-acyltransferase synthesizes triacylglycerol from diacylglycerol and a fatty acyl-CoA.

Steps
1. NADH + Dihydroxyacetone phosphate + Hydrogen Ion => NAD + Glycerol 3-phosphate; catalysed by Glycerol-3-phosphate dehydrogenase [NAD(+)], cytoplasmic (Gpd1)
2. Isodocosanoyl-CoA + Glycerol 3-phosphate => Coenzyme A + LPA(i-22:0/0:0); catalysed by Glycerol-3-phosphate acyltransferase 1, mitochondrial (Gpam)
3. Transport: LPA(i-22:0/0:0) [Mitochondrial Outer Membrane] => LPA(i-22:0/0:0) [Endoplasmic Reticulum Membrane]
4. LPA(i-22:0/0:0) + Isodocosanoyl-CoA => Coenzyme A + PA(i-22:0/i-22:0); catalysed by 1-acyl-sn-glycerol-3-phosphate acyltransferase beta (Agpat2)
5. Water + PA(i-22:0/i-22:0) => DG(i-22:0/i-22:0/0:0) + Phosphate; catalysed by Phosphatidate phosphatase LPIN1 (Lpin1)
6. DG(i-22:0/i-22:0/0:0) + Isoheptadecanoyl-CoA => Coenzyme A + TG(i-22:0/i-22:0/i-17:0); catalysed by Diacylglycerol O-acyltransferase 1 (Dgat1)

Linked pathways
Glycolysis via Dihydroxyacetone phosphate

Proteins
Diacylglycerol O-acyltransferase 1 (Dgat1, Q9Z2A7); Glycerol-3-phosphate acyltransferase 1, mitochondrial (Gpam, Q61586); Phosphatidate phosphatase LPIN1 (Lpin1, Q91ZP3); 1-acyl-sn-glycerol-3-phosphate acyltransferase beta (Agpat2, Q8K3K7); Glycerol-3-phosphate dehydrogenase [NAD(+)], cytoplasmic (Gpd1, P13707)

Metabolites
Coenzyme A; DG(i-22:0/i-22:0/0:0); Dihydroxyacetone phosphate; Glycerol 3-phosphate; Hydrogen Ion; Isodocosanoyl-CoA; Isoheptadecanoyl-CoA; LPA(i-22:0/0:0); NAD; NADH; PA(i-22:0/i-22:0); Phosphate; TG(i-22:0/i-22:0/i-17:0); Water

Pathway: De Novo Triacylglycerol Biosynthesis TG(i-22:0/i-22:0/i-17:0) (SMP0104367, PW105407)